Phenylalanine, tyrosine and tryptophan biosynthesis in Cellulomonas flavigena DSM 20109
Subsystem of KBase model GCF_000092865.1, a genome-scale metabolic model of Cellulomonas flavigena DSM 20109. It holds 19 reactions and 16 genes.
The model file names no subsystems; reactions are grouped by the subsystem or pathway that their identifiers have in BiGG, VMH, KEGG or MetaCyc, so a group may be only a fragment of its pathway.

reaction | equation | compartment | EC | gene rule | PMID
rxn00526_c0: L-arogenate:NADP+ oxidoreductase | NADP + Pretyrosine => NADPH + CO2 + L-Tyrosine | cytosol | 1.3.1.78, 1.3.1.79 | CFLA_RS09760 | -
rxn01739_c0: ATP:shikimate 3-phosphotransferase | ATP + Shikimate <=> ADP + H+ + 3-phosphoshikimate | cytosol | 2.7.1.71 | CFLA_RS09280 | -
rxn02476_c0: Phosphoenolpyruvate:3-phosphoshikimate 5-O-(1-carboxyvinyl)-transferase | Phosphoenolpyruvate + 3-phosphoshikimate <=> Phosphate + 5-O--1-Carboxyvinyl-3-phosphoshikimate | cytosol | 2.5.1.19 | CFLA_RS06095 | -
rxn01255_c0: 5-O-(1-Carboxyvinyl)-3-phosphoshikimate phosphate-lyase (chorismate-forming) | 5-O--1-Carboxyvinyl-3-phosphoshikimate => Phosphate + Chorismate | cytosol | 4.2.3.5 | CFLA_RS09275 | -
rxn00727_c0: Chorismate pyruvate-lyase (amino-accepting) | L-Glutamine + Chorismate => Pyruvate + L-Glutamate + H+ + Anthranilate | cytosol | 4.1.3.27 | CFLA_RS00125 and CFLA_RS10085 | -
rxn00791_c0: N-(5-Phospho-D-ribosyl)anthranilate:pyrophosphate phosphoribosyl-transferase | Anthranilate + PRPP => PPi + H+ + N-5-phosphoribosyl-anthranilate | cytosol | 2.4.2.18 | CFLA_RS10495 | -
rxn02508_c0: N-(5-Phospho-beta-D-ribosyl)anthranilate ketol-isomerase | N-5-phosphoribosyl-anthranilate => 1-(2-carboxyphenylamino)-1-deoxyribulose 5-phosphate | cytosol | 5.3.1.24 | - | -
rxn02507_c0: 1-(2-Carboxyphenylamino)-1-deoxy-D-ribulose-5-phosphate carboxy-lyase(cyclizing) | H+ + 1-(2-carboxyphenylamino)-1-deoxyribulose 5-phosphate => H2O + CO2 + Indoleglycerol phosphate | cytosol | 4.1.1.48 | CFLA_RS10055 | -
rxn01682_c0: (1S,2R)-1-C-(indol-3-yl)glycerol 3-phosphate D-glyceraldehyde-3-phosphate-lyase | Indoleglycerol phosphate <=> Glyceraldehyde3-phosphate + indol | cytosol | 4.1.2.8, 4.2.1.20 | CFLA_RS10045 and CFLA_RS10050 | -
rxn00474_c0: L-serine hydro-lyase (adding indole; L-tryptophan-forming) | L-Serine + indol => H2O + L-Tryptophan | cytosol | 4.2.1.122, 4.2.1.20 | CFLA_RS10050 and CFLA_RS10045 | -
rxn00726_c0: chorismate pyruvate-lyase (amino-accepting; anthranilate-forming) | NH3 + Chorismate => H2O + Pyruvate + H+ + Anthranilate | cytosol | 4.1.3.27 | CFLA_RS00125 and CFLA_RS10085 | -
rxn01256_c0: Chorismate pyruvatemutase | Chorismate => Prephenate | cytosol | 5.4.99.5 | - | -
rxn01000_c0: prephenate hydro-lyase (decarboxylating; phenylpyruvate-forming) | H+ + Prephenate => H2O + CO2 + Phenylpyruvate | cytosol | 4.2.1.51, 4.2.1.91 | CFLA_RS16090 | -
rxn01270_c0: L-arogenate:2-oxoglutarate aminotransferase | Oxaloacetate + Pretyrosine <=> L-Aspartate + Prephenate | cytosol | 2.6.1.57, 2.6.1.78 | CFLA_RS17105 | -
rxn01740_c0: Shikimate:NADP+ 3-oxidoreductase | NADP + Shikimate <=> NADPH + H+ + 3-Dehydroshikimate | cytosol | 1.1.1.25, 1.1.1.282 | CFLA_RS09215 | -
rxn01332_c0: Phosphoenolpyruvate:D-erythrose-4-phosphate C-(1-carboxyvinyl)transferase (phosphate hydrolysing, 2-carboxy-2-oxoethyl-forming) | H2O + Phosphoenolpyruvate + D-Erythrose4-phosphate => Phosphate + DAHP | cytosol | 2.5.1.54, 4.1.2.15 | CFLA_RS10455 | -
rxn02212_c0: 2-Dehydro-3-deoxy-D-arabino-heptonate 7-phosphate phosphate-lyase (cyclyzing) | DAHP => Phosphate + 5-Dehydroquinate | cytosol | 4.2.3.4 | CFLA_RS09285 | -
rxn02213_c0: 3-Dehydroquinate hydro-lyase | 5-Dehydroquinate => H2O + 3-Dehydroshikimate | cytosol | 4.2.1.10 | CFLA_RS17440 | -
rxn00525_c0: L-arogenate:NAD+ oxidoreductase | NAD + Pretyrosine => NADH + CO2 + L-Tyrosine | cytosol | 1.3.1.43, 1.3.1.79 | CFLA_RS09760 | -